Arginine and proline metabolism in Levilactobacillus brevis
Subsystem of Lactobacillus brevis strain CRL 2013 (Tjmoutinho/Lactobacillus), a genome-scale metabolic model of Levilactobacillus brevis. It holds 14 reactions and 12 genes.
The model file names no subsystems; reactions are grouped by the subsystem or pathway that their identifiers have in BiGG, VMH, KEGG or MetaCyc, so a group may be only a fragment of its pathway.

reaction | equation | compartment | EC | gene rule | PMID
Creatinine iminohydrolase | H2O + H+ + Creatinine ⇌ NH3 + N-Methylhydantoin | cytosol | 3.5.4.1, 3.5.4.21 | 1580__SBML_DOTtSBML_DOT__peg_._830 | -
1-Pyrroline-4-hydroxy-2-carboxylate aminohydrolase (decyclizing) | NH3 + 2,5-Dioxopentanoate → H2O + H+ + 1-Pyrroline-4-hydroxy-2-carboxylate | cytosol | 3.5.4.22 | 1580__SBML_DOTtSBML_DOT__peg_._828 | -
L-glutamate 5-semialdehyde dehydratase (spontaneous) | L-Glutamate5-semialdehyde → H2O + H+ + 1-Pyrroline-5-carboxylate | cytosol | - | - | -
L-Proline:NADP+ 5-oxidoreductase | NADP + L-Proline ⇌ NADPH + 2 H+ + 1-Pyrroline-5-carboxylate | cytosol | 1.5.1.2 | 1580__SBML_DOTtSBML_DOT__peg_._2395 | -
L-Proline:NAD+ 5-oxidoreductase | NAD + L-Proline ⇌ NADH + 2 H+ + 1-Pyrroline-5-carboxylate | cytosol | 1.5.1.2 | 1580__SBML_DOTtSBML_DOT__peg_._2395 | -
L-Arginine iminohydrolase | H2O + L-Arginine → NH3 + Citrulline | cytosol | 3.5.3.6 | 1580__SBML_DOTtSBML_DOT__peg_._449 or 1580__SBML_DOTtSBML_DOT__peg_._449 | -
carbamoyl-phosphate:N2-acetyl-L-ornithine carbamoyltransferase | Carbamoylphosphate + N-Acetylornithine → Phosphate + H+ + N-Acetyl-L-citrulline | cytosol | 2.1.3.9 | 1580__SBML_DOTtSBML_DOT__peg_._1898 or 1580__SBML_DOTtSBML_DOT__peg_._1978 | -
4-Aminobutyraldehyde:NAD+ oxidoreductase | H2O + NADP + 4-Aminobutanal → NADPH + 2 H+ + GABA | cytosol | 1.2.1.3 | 1580__SBML_DOTtSBML_DOT__peg_._998 | -
4-Guanidinobutanoate amidinohydrolase | H2O + 4-Guanidinobutanoate ⇌ Urea + GABA | cytosol | 3.5.3.7 | 1580__SBML_DOTtSBML_DOT__peg_._543 | -
L-Arginine:4-aminobutanoate amidinotransferase | L-Arginine + GABA ⇌ Ornithine + 4-Guanidinobutanoate | cytosol | 2.1.4.1 | 1580__SBML_DOTtSBML_DOT__peg_._1672 | -
Carbamoyl-phosphate:L-ornithine carbamoyltransferase | Ornithine + Carbamoylphosphate → Phosphate + H+ + Citrulline | cytosol | 2.1.3.3 | 1580__SBML_DOTtSBML_DOT__peg_._450 | -
4-aminobutanal:NAD+ 1-oxidoreductase | H2O + NAD + 4-Aminobutanal → NADH + 2 H+ + GABA | cytosol | 1.2.1.-, 1.2.1.19, 1.2.1.3 | 1580__SBML_DOTtSBML_DOT__peg_._998 | -
N2-succinyl-L-arginine iminohydrolase (decarboxylating) | 2 H2O + 2 H+ + N2-Succinyl-L-arginine → CO2 + 2 NH3 + N2-Succinyl-L-ornithine | cytosol | 2.6.1.69, 3.5.3.23 | 1580__SBML_DOTtSBML_DOT__peg_._449 | -
Agmatine iminohydrolase | H2O + Agmatine → NH3 + N-Carbamoylputrescine | cytosol | 3.5.3.12 | 1580__SBML_DOTtSBML_DOT__peg_._232 or 1580__SBML_DOTtSBML_DOT__peg_._234 | -